Pantothenate and CoA biosynthesis - Klebsiella ornithinolytica B6
KEGG pathway ror00770
Organism: Klebsiella ornithinolytica B6 (Prokaryotes > Bacteria > Enterobacteria > Klebsiella)
The steps and any description are KEGG's general ones. This genome's genes are matched to them by orthology.
Class: Metabolism > Metabolism of cofactors and vitamins

## Pantothenate biosynthesis, valine/L-aspartate => pantothenate (module M00119, complete in this genome)
(1) L-Valine <=> 3-Methyl-2-oxobutanoic acid. L-Valine + 2-Oxoglutarate <=> 3-Methyl-2-oxobutanoic acid + L-Glutamate (R01214, EC 2.6.1.42). Catalysed by branched-chain amino acid aminotransferase: RORB6_18010.
(2) 3-Methyl-2-oxobutanoic acid => 2-Dehydropantoate. 5,10-Methylenetetrahydrofolate + 3-Methyl-2-oxobutanoic acid + H2O <=> Tetrahydrofolate + 2-Dehydropantoate (R01226, EC 2.1.2.11). Catalysed by 3-methyl-2-oxobutanoate hydroxymethyltransferase: panB (RORB6_14475).
(3) 2-Dehydropantoate <=> (R)-Pantoate. (R)-Pantoate + NADP+ <=> 2-Dehydropantoate + NADPH + H+ (R02472, EC 1.1.1.169). Catalysed by 2-dehydropantoate 2-reductase: RORB6_07570, RORB6_13335.
(4) New starting compound: L-Aspartate => beta-Alanine. L-Aspartate <=> beta-Alanine + CO2 (R00489, EC 4.1.1.11). Catalysed by aspartate 1-decarboxylase: RORB6_14485.
(5) (R)-Pantoate + beta-Alanine => Pantothenate. ATP + (R)-Pantoate + beta-Alanine <=> AMP + Diphosphate + Pantothenate (R02473, EC 6.3.2.1). Catalysed by pantoate--beta-alanine ligase: panC (RORB6_14480).

## Coenzyme A biosynthesis, pantothenate => CoA (module M00120, complete in this genome)
(1) Pantothenate => D-4'-Phosphopantothenate. ATP + Pantothenate <=> ADP + D-4'-Phosphopantothenate (R03018, EC 2.7.1.33). Catalysed by type I pantothenate kinase: RORB6_17645.
(2) D-4'-Phosphopantothenate => (R)-4'-Phosphopantothenoyl-L-cysteine. CTP + D-4'-Phosphopantothenate + L-Cysteine <=> CMP + Diphosphate + (R)-4'-Phosphopantothenoyl-L-cysteine (R04231, EC 6.3.2.5). Catalysed by phosphopantothenoylcysteine decarboxylase / phosphopantothenate---cysteine ligase: RORB6_19350.
(3) (R)-4'-Phosphopantothenoyl-L-cysteine => Pantetheine 4'-phosphate. (R)-4'-Phosphopantothenoyl-L-cysteine <=> Pantetheine 4'-phosphate + CO2 (R03269, EC 4.1.1.36). Catalysed by phosphopantothenoylcysteine decarboxylase / phosphopantothenate---cysteine ligase: RORB6_19350.
(4) Pantetheine 4'-phosphate <=> Dephospho-CoA. ATP + Pantetheine 4'-phosphate <=> Diphosphate + Dephospho-CoA (R03035, EC 2.7.7.3). Catalysed by pantetheine-phosphate adenylyltransferase: coaD (RORB6_19375).
(5) Dephospho-CoA => CoA. ATP + Dephospho-CoA <=> ADP + CoA (R00130, EC 2.7.1.24). Catalysed by dephospho-CoA kinase: coaE (RORB6_14710).

## Further reactions
  3-Aminopropanal => beta-Alanine. 3-Aminopropanal + NAD+ + H2O <=> beta-Alanine + NADH + H+ (R00904, EC 1.2.1.3). Catalysed by aldehyde dehydrogenase (NAD+): RORB6_01060.
  Pantetheine 4'-phosphate <=> Dephospho-CoA. Dephospho-CoA + H2O <=> Pantetheine 4'-phosphate + AMP (R03036, EC 3.6.1.9). Catalysed by nucleoside triphosphate diphosphatase: mazG (RORB6_23665).
  CoA + Apo-[acyl-carrier protein] => Acyl-carrier protein + Adenosine 3',5'-bisphosphate. CoA + Apo-[acyl-carrier protein] <=> Adenosine 3',5'-bisphosphate + Acyl-carrier protein (R01625, EC 2.7.8.7, 2.7.8.-). Catalysed by holo-[acyl-carrier protein] synthase: acpS (RORB6_00120); 4'-phosphopantetheinyl transferase: RORB6_20150.
  Acyl-carrier protein => Pantetheine 4'-phosphate + Apo-[acyl-carrier protein]. Acyl-carrier protein + H2O <=> Pantetheine 4'-phosphate + Apo-[acyl-carrier protein] (R01623, EC 3.1.4.14). Catalysed by acyl carrier protein phosphodiesterase: RORB6_13450.
  Pyruvate => (S)-2-Acetolactate. (S)-2-Acetolactate + CO2 <=> 2 Pyruvate (R00226, EC 2.2.1.6). Catalysed by acetolactate synthase I/II/III large subunit: RORB6_04585, RORB6_14830, RORB6_18020, RORB6_18875, RORB6_22715; acetolactate synthase I/III small subunit: ilvH (RORB6_14825), RORB6_18880; acetolactate synthase II small subunit: ilvM (RORB6_18015).
  (S)-2-Acetolactate => (R)-2,3-Dihydroxy-3-methylbutanoate. (R)-2,3-Dihydroxy-3-methylbutanoate + NADP+ <=> (S)-2-Acetolactate + NADPH + H+ (R04439, EC 1.1.1.86). Catalysed by ketol-acid reductoisomerase: RORB6_17990.
  (R)-2,3-Dihydroxy-3-methylbutanoate => 3-Methyl-2-oxobutanoic acid. (R)-2,3-Dihydroxy-3-methylbutanoate <=> 3-Methyl-2-oxobutanoic acid + H2O (R04441, EC 4.2.1.9). Catalysed by dihydroxy-acid dehydratase: RORB6_18005.
  5,6-Dihydrouracil => 3-Ureidopropionate. 5,6-Dihydrouracil + H2O <=> 3-Ureidopropionate (R02269, EC 3.5.2.2). Catalysed by dihydropyrimidinase: RORB6_04810.
  3-Ureidopropionate => beta-Alanine. 3-Ureidopropionate + H2O <=> beta-Alanine + CO2 + Ammonia (R00905, EC 3.5.1.6). Catalysed by beta-ureidopropionase / N-carbamoyl-L-amino-acid hydrolase: RORB6_12220, RORB6_12575.
  Pantetheine => Pantetheine 4'-phosphate. ATP + Pantetheine <=> ADP + Pantetheine 4'-phosphate (R02971, EC 2.7.1.33). Catalysed by type I pantothenate kinase: RORB6_17645.
  N-((R)-Pantothenoyl)-L-cysteine => (R)-4'-Phosphopantothenoyl-L-cysteine. ATP + N-((R)-Pantothenoyl)-L-cysteine <=> ADP + (R)-4'-Phosphopantothenoyl-L-cysteine (R04391, EC 2.7.1.33). Catalysed by type I pantothenate kinase: RORB6_17645.

## Modules complete in this genome
  Valine/isoleucine biosynthesis, pyruvate => valine / 2-oxobutanoate => isoleucine (M00019)
  Pantothenate biosynthesis, valine/L-aspartate => pantothenate (M00119)
  Coenzyme A biosynthesis, pantothenate => CoA (M00120)
